Metabolic pathways - Methylobacterium sp. DM1 (part 7 of 8)
KEGG pathway metd01100
Organism: Methylobacterium sp. DM1 (Prokaryotes > Bacteria > Alphaproteobacteria > Methylobacterium)
Genes are placed on KEGG's reference pathway by orthology. The organism may not use every step.
Only part of this genome's gene assignments is listed here.

Further reactions:
* Magnesium protoporphyrin <=> Magnesium protoporphyrin monomethyl ester. S-Adenosyl-L-methionine + Magnesium protoporphyrin <=> S-Adenosyl-L-homocysteine + Magnesium protoporphyrin monomethyl ester (R04237, EC 2.1.1.11). Catalysed by magnesium-protoporphyrin O-methyltransferase: C0214_26330.
* Links NADPH + Magnesium protoporphyrin monomethyl ester and NADP+ + Divinylprotochlorophyllide. Magnesium protoporphyrin monomethyl ester + 3 NADPH + 3 H+ + 3 Oxygen <=> Divinylprotochlorophyllide + 3 NADP+ + 5 H2O (R10068, EC 1.14.13.81). Catalysed by magnesium-protoporphyrin IX monomethyl ester (oxidative) cyclase: acsF (C0214_26300).
* Chlorophyllide <=> Chlorophyll a. Chlorophyllide + Phytyl diphosphate <=> Chlorophyll a + Diphosphate (R06284, EC 2.5.1.62). Catalysed by chlorophyll/bacteriochlorophyll a synthase: C0214_26370.
* Protochlorophyllide <=> Chlorophyllide. Chlorophyllide + Oxidized ferredoxin + 2 ADP + 2 Orthophosphate <=> Protochlorophyllide + Reduced ferredoxin + 2 ATP + 2 H2O (R06282, EC 1.3.7.7). Catalysed by light-independent protochlorophyllide reductase subunit L: C0214_26335; light-independent protochlorophyllide reductase subunit N: C0214_26350; light-independent protochlorophyllide reductase subunit B: C0214_26345.
* Heme <=> Heme O. Heme + H2O + trans,trans-Farnesyl diphosphate <=> Heme O + Diphosphate (R07411, EC 2.5.1.141). Catalysed by heme o synthase: C0214_18025.
* Heme O <=> Heme A. Heme O + H2O + 2 Acceptor <=> Heme A + 2 Reduced acceptor (R07412, EC 1.17.99.9). Catalysed by heme a synthase: C0214_09805.
* Hydroxyproline <=> L-1-Pyrroline-3-hydroxy-5-carboxylate. Hydroxyproline + NAD+ <=> L-1-Pyrroline-3-hydroxy-5-carboxylate + NADH + H+ (R03291, EC 1.5.1.2). Catalysed by pyrroline-5-carboxylate reductase: C0214_20975.
* Hydroxyproline <=> L-1-Pyrroline-3-hydroxy-5-carboxylate. Hydroxyproline + NADP+ <=> L-1-Pyrroline-3-hydroxy-5-carboxylate + NADPH + H+ (R03293, EC 1.5.1.2). Catalysed by pyrroline-5-carboxylate reductase: C0214_20975.
* alpha-D-Ribose 1-phosphate <=> D-Ribose 5-phosphate (R01057, EC 5.4.2.2, 5.4.2.7). Catalysed by phosphoglucomutase: C0214_16070; phosphopentomutase: C0214_10745; phosphomannomutase / phosphoglucomutase: C0214_22640.
* UMP <=> UTP. UTP + H2O <=> UMP + Diphosphate (R00662, EC 3.6.1.9). Catalysed by nucleoside triphosphate diphosphatase: C0214_21575.
* UMP <=> Uridine. UMP + H2O <=> Uridine + Orthophosphate (R00963, EC 3.1.3.5). Catalysed by 5'/3'-nucleotidase: C0214_23240; 5'-nucleotidase / UDP-sugar diphosphatase: C0214_08340.
* UMP <=> Uracil. UMP + Diphosphate <=> Uracil + 5-Phospho-alpha-D-ribose 1-diphosphate (R00966, EC 2.4.2.9). Catalysed by uracil phosphoribosyltransferase: C0214_10100.
* Riboflavin <=> FMN. FMN + H2O <=> Riboflavin + Orthophosphate (R00548, EC 3.1.3.2). Catalysed by acid phosphatase (class A): C0214_09980.
* Thiamin diphosphate <=> Thiamin triphosphate. Thiamin diphosphate + ADP <=> Thiamin triphosphate + AMP (R11319, EC 2.7.4.3). Catalysed by adenylate kinase: C0214_12305, C0214_23935.
* Inositol 1-phosphate <=> myo-Inositol. Inositol 1-phosphate + H2O <=> myo-Inositol + Orthophosphate (R01185, EC 3.1.3.25). Catalysed by myo-inositol-1(or 4)-monophosphatase: C0214_02465, C0214_03785.
* 1-Phosphatidyl-D-myo-inositol <=> Phosphatidyl-myo-inositol monomannoside. GDP-D-mannose + 1-Phosphatidyl-D-myo-inositol <=> GDP + Phosphatidyl-myo-inositol monomannoside (R12038, EC 2.4.1.345). Catalysed by phosphatidyl-myo-inositol alpha-mannosyltransferase: C0214_05545.
* Menaquinone <=> Menaquinol. Menaquinone + H+ + NADH <=> Menaquinol + NAD+ (R02964, EC 1.6.5.2). Catalysed by NAD(P)H dehydrogenase (quinone): C0214_16895; NAD(P)H dehydrogenase (quinone): C0214_23460; NAD(P)H dehydrogenase (quinone): C0214_22150.
* 2-Polyprenyl-6-methoxy-1,4-benzoquinone <=> 2-Polyprenyl-3-methyl-6-methoxy-1,4-benzoquinone. 2-Polyprenyl-6-methoxy-1,4-benzoquinone + S-Adenosyl-L-methionine <=> 2-Polyprenyl-3-methyl-6-methoxy-1,4-benzoquinone + S-Adenosyl-L-homocysteine (R08774). Catalysed by demethylmenaquinone methyltransferase / 2-methoxy-6-polyprenyl-1,4-benzoquinol methylase: C0214_21665.
* Links Ubiquinol and Ubiquinone. 2 Ubiquinol + Oxygen + 4 H+ <=> 2 Ubiquinone + 2 H2O + 4 H+ (R11325, EC 7.1.1.7). Catalysed by cytochrome bd ubiquinol oxidase subunit I: C0214_05745, C0214_07535, C0214_09125, C0214_11265; cytochrome bd ubiquinol oxidase subunit II: cydB (C0214_03065), cydB (C0214_05740), cydB (C0214_07540), cydB (C0214_09120).
* Links Ubiquinol and Ubiquinone. 2 Ubiquinol + Oxygen + 8 H+ <=> 2 Ubiquinone + 2 H2O + 8 H+ (R11335, EC 7.1.1.3). Catalysed by cytochrome o ubiquinol oxidase subunit II: cyoA (C0214_23745); cytochrome o ubiquinol oxidase subunit I: cyoB (C0214_23740).
* meso-2,6-Diaminoheptanedioate <=> UDP-N-acetylmuramoyl-L-alanyl-gamma-D-glutamyl-meso-2,6-diaminopimelate. ATP + UDP-N-acetylmuramoyl-L-alanyl-D-glutamate + meso-2,6-Diaminoheptanedioate <=> ADP + Orthophosphate + UDP-N-acetylmuramoyl-L-alanyl-gamma-D-glutamyl-meso-2,6-diaminopimelate (R02788, EC 6.3.2.13). Catalysed by UDP-N-acetylmuramoyl-L-alanyl-D-glutamate--2,6-diaminopimelate ligase: C0214_25465.
* UDP-N-acetylmuramoyl-L-alanyl-gamma-D-glutamyl-meso-2,6-diaminopimelate <=> UDP-N-acetylmuramoyl-L-alanyl-D-glutamyl-6-carboxy-L-lysyl-D-alanyl-D-alanine. ATP + UDP-N-acetylmuramoyl-L-alanyl-gamma-D-glutamyl-meso-2,6-diaminopimelate + D-Alanyl-D-alanine <=> ADP + Orthophosphate + UDP-N-acetylmuramoyl-L-alanyl-D-glutamyl-6-carboxy-L-lysyl-D-alanyl-D-alanine (R04617, EC 6.3.2.10). Catalysed by UDP-N-acetylmuramoyl-tripeptide--D-alanyl-D-alanine ligase: C0214_25460.
* UDP-N-acetylmuramoyl-L-alanyl-D-glutamyl-6-carboxy-L-lysyl-D-alanyl-D-alanine <=> Undecaprenyl-diphospho-N-acetylmuramoyl-L-alanyl-D-glutamyl-meso-2,6-diaminopimeloyl-D-alanyl-D-alanine. UDP-N-acetylmuramoyl-L-alanyl-D-glutamyl-6-carboxy-L-lysyl-D-alanyl-D-alanine + di-trans,poly-cis-Undecaprenyl phosphate <=> UMP + Undecaprenyl-diphospho-N-acetylmuramoyl-L-alanyl-D-glutamyl-meso-2,6-diaminopimeloyl-D-alanyl-D-alanine (R05630, EC 2.7.8.13). Catalysed by phospho-N-acetylmuramoyl-pentapeptide-transferase: C0214_25455.
* Undecaprenyl-diphospho-N-acetylmuramoyl-L-alanyl-D-glutamyl-meso-2,6-diaminopimeloyl-D-alanyl-D-alanine <=> Undecaprenyl-diphospho-N-acetylmuramoyl-(N-acetylglucosamine)-L-alanyl-D-glutamyl-meso-2,6-diaminopimeloyl-D-alanyl-D-alanine. Undecaprenyl-diphospho-N-acetylmuramoyl-L-alanyl-D-glutamyl-meso-2,6-diaminopimeloyl-D-alanyl-D-alanine + UDP-N-acetyl-alpha-D-glucosamine <=> Undecaprenyl-diphospho-N-acetylmuramoyl-(N-acetylglucosamine)-L-alanyl-D-glutamyl-meso-2,6-diaminopimeloyl-D-alanyl-D-alanine + UDP (R05032, EC 2.4.1.227). Catalysed by UDP-N-acetylglucosamine--N-acetylmuramyl-(pentapeptide) pyrophosphoryl-undecaprenol N-acetylglucosamine transferase: C0214_00945, C0214_05170, murG (C0214_16295).
* UDP-glucose <=> D-Glucose 1-phosphate. UDP-glucose + H2O <=> UMP + D-Glucose 1-phosphate (R00287, EC 3.6.1.9). Catalysed by nucleoside triphosphate diphosphatase: C0214_21575.
* Sucrose <=> D-Glucose + D-Fructose. Sucrose + H2O <=> D-Fructose + D-Glucose (R00801, EC 3.2.1.20). Catalysed by alpha-glucosidase: C0214_00255, C0214_11535.
* alpha,alpha-Trehalose <=> D-Glucose. alpha,alpha-Trehalose + Orthophosphate <=> D-Glucose + beta-D-Glucose 1-phosphate (R02727, EC 2.4.1.64). Catalysed by alpha,alpha-trehalose phosphorylase: C0214_02025.
* UDP-glucose <=> alpha,alpha'-Trehalose 6-phosphate. UDP-glucose + alpha-D-Glucose 6-phosphate <=> UDP + alpha,alpha'-Trehalose 6-phosphate (R02737, EC 2.4.1.15). Catalysed by trehalose 6-phosphate synthase: C0214_10090.
* alpha,alpha'-Trehalose 6-phosphate <=> alpha,alpha-Trehalose. alpha,alpha'-Trehalose 6-phosphate + H2O <=> alpha,alpha-Trehalose + Orthophosphate (R02778, EC 3.1.3.12). Catalysed by trehalose 6-phosphate phosphatase: otsB (C0214_24260).
* UDP-glucose <=> Cellulose. UDP-glucose + Cellulose <=> UDP + Cellulose (R02889, EC 2.4.1.12). Catalysed by cellulose synthase (UDP-forming): bcsA (C0214_07570).
* Cellobiose <=> D-Glucose. Cellobiose + H2O <=> 2 D-Glucose (R00306, EC 3.2.1.21). Catalysed by beta-glucosidase: C0214_14220.
* Cellulose <=> Cellodextrin. Cellulose + H2O <=> Cellulose + Cellodextrin (R11307, EC 3.2.1.4). Catalysed by endoglucanase: C0214_02220.
* Cellodextrin <=> Cellobiose. Cellodextrin + (n-2) H2O <=> (n-2) D-Glucose + Cellobiose (R02887, EC 3.2.1.21). Catalysed by beta-glucosidase: C0214_14220.
* Cellodextrin <=> Cellobiose (R11308, EC 3.2.1.4). Catalysed by endoglucanase: C0214_02220.
* beta-D-Glucoside <=> D-Glucose. beta-D-Glucoside + H2O <=> D-Glucose + ROH (R03527, EC 3.2.1.21). Catalysed by beta-glucosidase: C0214_14220.
* O-Succinyl-L-homoserine <=> 2-Oxobutanoate. O-Succinyl-L-homoserine + H2O <=> 2-Oxobutanoate + Succinate + Ammonia (R00999, EC 2.5.1.48). Catalysed by cystathionine gamma-synthase: C0214_15910.
* O-Succinyl-L-homoserine <=> L-Homocysteine. O-Succinyl-L-homoserine + Hydrogen sulfide <=> L-Homocysteine + Succinate (R01288, EC 2.5.1.48). Catalysed by cystathionine gamma-synthase: C0214_15910.
* (Indol-3-yl)acetamide <=> Indole-3-acetate. (Indol-3-yl)acetamide + H2O <=> Indole-3-acetate + Ammonia (R03096, EC 3.5.1.4). Catalysed by amidase: C0214_07555, C0214_18510.
* 3-Hydroxyanthranilate <=> Cinnavalininate. 2 3-Hydroxyanthranilate + 4 Oxygen <=> Cinnavalininate + 2 Superoxide + 2 Hydrogen peroxide + 2 H+ (R02670, EC 1.11.1.6). Catalysed by catalase: C0214_01270, C0214_17785, C0214_25425.
* Nicotinate D-ribonucleotide <=> Nicotinate. Nicotinate D-ribonucleotide + Diphosphate + ADP + Orthophosphate <=> Nicotinate + 5-Phospho-alpha-D-ribose 1-diphosphate + ATP + H2O + H+ (R01724, EC 6.3.4.21). Catalysed by nicotinate phosphoribosyltransferase: C0214_25095.
* Nicotinate <=> Nicotinamide. Nicotinamide + H2O <=> Nicotinate + Ammonia (R01268, EC 3.5.1.19). Catalysed by nicotinamidase/pyrazinamidase: C0214_21535.
* Nicotinate D-ribonucleotide <=> Deamino-NAD+. Deamino-NAD+ + H2O <=> AMP + Nicotinate D-ribonucleotide (R03004, EC 3.6.1.22, 3.6.1.9). Catalysed by NAD+ diphosphatase: C0214_24515; nucleoside triphosphate diphosphatase: C0214_21575.
* Nicotinate D-ribonucleotide <=> Nicotinate D-ribonucleoside. Nicotinate D-ribonucleotide + H2O <=> Nicotinate D-ribonucleoside + Orthophosphate (R03346, EC 3.1.3.5). Catalysed by 5'/3'-nucleotidase: C0214_23240; 5'-nucleotidase / UDP-sugar diphosphatase: C0214_08340.
* Nicotinate D-ribonucleoside <=> Nicotinate. Nicotinate D-ribonucleoside + Orthophosphate <=> Nicotinate + alpha-D-Ribose 1-phosphate + H+ (R02295, EC 2.4.2.1). Catalysed by purine-nucleoside phosphorylase: C0214_16415.
* NAD+ <=> NADP+. ATP + NAD+ <=> ADP + NADP+ (R00104, EC 2.7.1.23). Catalysed by NAD+ kinase: C0214_01965.
* NAD+ <=> Nicotinamide. NAD+ + Histone N6-acetyl-L-lysine + H2O <=> Nicotinamide + Histone-L-lysine + O-Acetyl-ADP-ribose + H+ (R10633, EC 2.3.1.286). Catalysed by NAD-dependent protein deacetylase/lipoamidase: C0214_12520.
* NAD+ <=> Nicotinamide. NAD+ + Protein N6-acetyl-L-lysine + H2O <=> Nicotinamide + Protein lysine + O-Acetyl-ADP-ribose + H+ (R10634, EC 2.3.1.286). Catalysed by NAD-dependent protein deacetylase/lipoamidase: C0214_12520.
* NAD+ <=> NADP+. NADPH + NAD+ + H+ <=> NADP+ + NADH + H+ (R13176, EC 7.1.1.1). Catalysed by proton-translocating NAD(P)+ transhydrogenase subunit alpha: C0214_15450, C0214_15455; proton-translocating NAD(P)+ transhydrogenase subunit beta: C0214_15460.
* dGDP <=> dGTP. dGTP + Pyruvate <=> dGDP + Phosphoenolpyruvate (R01858, EC 2.7.1.40). Catalysed by pyruvate kinase: pyk.
* dGDP <=> dGMP. ATP + dGMP <=> ADP + dGDP (R02090, EC 2.7.4.8). Catalysed by guanylate kinase: C0214_11395.
* dCDP <=> dCMP. ATP + dCMP <=> ADP + dCDP (R01665, EC 2.7.4.25). Catalysed by CMP/dCMP kinase: C0214_12030.
* L-Alanine <=> D-Alanine (R00401, EC 5.1.1.1). Catalysed by alanine racemase: alr (C0214_21705).
* Formylmethanofuran <=> Formate. Formylmethanofuran + H2O <=> Formate + Methanofuran (R08060, EC 1.2.7.12). Catalysed by formylmethanofuran dehydrogenase subunit A: C0214_10500; formylmethanofuran dehydrogenase subunit B: C0214_10505; formylmethanofuran dehydrogenase subunit C: C0214_10490.
* Formate <=> CO2. Formate + NAD+ <=> H+ + CO2 + NADH (R00519, EC 1.17.1.9). Catalysed by formate dehydrogenase major subunit: C0214_00730, C0214_01670, C0214_24290; formate dehydrogenase iron-sulfur subunit: C0214_01675, C0214_24285; formate dehydrogenase subunit delta: C0214_24295; formate dehydrogenase subunit gamma: C0214_01680, C0214_24280; formate dehydrogenase beta subunit: C0214_00735.
* Formyl-CoA <=> Oxalyl-CoA. Oxalyl-CoA <=> Formyl-CoA + CO2 (R01908, EC 4.1.1.8). Catalysed by oxalyl-CoA decarboxylase: C0214_05115.
* Formyl-CoA + Oxalate <=> Oxalyl-CoA + Formate. Formyl-CoA + Oxalate <=> Formate + Oxalyl-CoA (R07290, EC 2.8.3.16). Catalysed by formyl-CoA transferase: frc (C0214_05100), frc (C0214_05150).
* Oxalate <=> Oxalyl-CoA. ATP + Oxalate + CoA <=> AMP + Diphosphate + Oxalyl-CoA (R01558, EC 6.2.1.8). Catalysed by oxalate---CoA ligase: C0214_12095.
* 5,10-Methenyltetrahydromethanopterin <=> 5,10-Methylenetetrahydromethanopterin. 5,10-Methylenetetrahydromethanopterin + NADP+ <=> 5,10-Methenyltetrahydromethanopterin + NADPH (R08059, EC 1.5.1.-). Catalysed by methylenetetrahydrofolate/methylenetetrahydromethanopterin dehydrogenase (NADP+): C0214_10355; methylene-tetrahydromethanopterin dehydrogenase: C0214_10515.
* 4-Guanidinobutanamide <=> 4-Guanidinobutanoate. 4-Guanidinobutanamide + H2O <=> 4-Guanidinobutanoate + Ammonia (R03180, EC 3.5.1.4). Catalysed by amidase: C0214_07555, C0214_18510.
* 4-Guanidinobutanoate <=> 4-Aminobutanoate. L-Arginine + 4-Aminobutanoate <=> L-Ornithine + 4-Guanidinobutanoate (R01989, EC 2.1.4.1). Catalysed by glycine amidinotransferase: C0214_18900.
* D-Arginine <=> 5-Guanidino-2-oxopentanoate. D-Arginine + 2-Oxo acid <=> 5-Guanidino-2-oxopentanoate + D-Amino acid (R02924, EC 2.6.1.21). Catalysed by D-alanine transaminase: C0214_04315.
* Indole <=> L-Tryptophan. L-Serine + Indole <=> L-Tryptophan + H2O (R00674, EC 4.2.1.20). Catalysed by tryptophan synthase alpha chain: C0214_24510; tryptophan synthase beta chain: trpB.
* Pyridoxal phosphate <=> Pyridoxamine phosphate. Pyridoxamine phosphate + H2O + Oxygen <=> Pyridoxal phosphate + Ammonia + Hydrogen peroxide (R00277, EC 1.4.3.5). Catalysed by pyridoxamine 5'-phosphate oxidase: C0214_23345, pdxH.
* Pyridoxamine phosphate <=> Pyridoxamine. ATP + Pyridoxamine <=> ADP + Pyridoxamine phosphate (R02493, EC 2.7.1.35). Catalysed by pyridoxine kinase: C0214_15005.
* D-Gluconic acid <=> D-Glucono-1,5-lactone. D-Glucono-1,5-lactone + H2O <=> D-Gluconic acid (R01519, EC 3.1.1.17). Catalysed by gluconolactonase: C0214_02520.
* D-Glucono-1,5-lactone <=> beta-D-Glucose. beta-D-Glucose + NAD+ <=> D-Glucono-1,5-lactone + NADH + H+ (R01520, EC 1.1.1.47). Catalysed by glucose 1-dehydrogenase: C0214_08595.
* D-Glucono-1,5-lactone <=> beta-D-Glucose. beta-D-Glucose + NADP+ <=> D-Glucono-1,5-lactone + NADPH + H+ (R01521, EC 1.1.1.47). Catalysed by glucose 1-dehydrogenase: C0214_08595.
* D-Gluconic acid <=> 6-Phospho-D-gluconate. ATP + D-Gluconic acid <=> ADP + 6-Phospho-D-gluconate (R01737, EC 2.7.1.12). Catalysed by gluconokinase: C0214_18955.
* O-Phospho-L-serine <=> L-Cysteine. O-Phospho-L-serine + Hydrogen sulfide <=> L-Cysteine + Orthophosphate (R07274, EC 2.5.1.47). Catalysed by cysteine synthase: cysK, C0214_07935.
* Thiamine <=> 5-(2-Hydroxyethyl)-4-methylthiazole + 4-Amino-5-hydroxymethyl-2-methylpyrimidine. Thiamine + H2O <=> 4-Amino-5-hydroxymethyl-2-methylpyrimidine + 5-(2-Hydroxyethyl)-4-methylthiazole + H+ (R02133, EC 3.5.99.2). Catalysed by thiaminase (transcriptional activator TenA): C0214_24550.
* 4-Amino-5-aminomethyl-2-methylpyrimidine <=> 4-Amino-5-hydroxymethyl-2-methylpyrimidine. 4-Amino-5-aminomethyl-2-methylpyrimidine + H2O <=> 4-Amino-5-hydroxymethyl-2-methylpyrimidine + Ammonia (R09993, EC 3.5.99.2). Catalysed by thiaminase (transcriptional activator TenA): C0214_24550.
* Tryptamine <=> Indole-3-acetaldehyde. Tryptamine + H2O + Oxygen <=> Indole-3-acetaldehyde + Ammonia + Hydrogen peroxide (R02173, EC 1.4.3.4). Catalysed by monoamine oxidase: C0214_06930.
* Thymine <=> Thymidine. Thymidine + Orthophosphate <=> Thymine + 2-Deoxy-D-ribose 1-phosphate (R01570, EC 2.4.2.4). Catalysed by thymidine phosphorylase: deoA (C0214_16405).
* dTTP <=> dTMP. dTTP + H2O <=> dTMP + Diphosphate (R11323, EC 3.6.1.9). Catalysed by nucleoside triphosphate diphosphatase: C0214_21575.
* Thymidine <=> dTMP. dTMP + H2O <=> Thymidine + Orthophosphate (R01569, EC 3.1.3.5, 3.1.3.89). Catalysed by 5'/3'-nucleotidase: C0214_23240; 5'-nucleotidase: C0214_23595; 5'-nucleotidase / UDP-sugar diphosphatase: C0214_08340.
* 7,8-Diaminononanoate <=> 8-Amino-7-(carboxyamino)nonanoate. 7,8-Diaminononanoate + CO2 <=> 8-Amino-7-(carboxyamino)nonanoate (R12933, EC 6.3.3.3). Catalysed by dethiobiotin synthetase: bioD.
* 3-Hydroxypimeloyl-CoA <=> 3-Oxopimeloyl-CoA. 3-Hydroxypimeloyl-CoA + NAD+ <=> 3-Oxopimeloyl-CoA + NADH + H+ (R05305, EC 1.1.1.35). Catalysed by 3-hydroxyacyl-CoA dehydrogenase / enoyl-CoA hydratase / 3-hydroxybutyryl-CoA epimerase: C0214_17935.
* Biotin <=> Biotinyl-5'-AMP. ATP + Biotin <=> Diphosphate + Biotinyl-5'-AMP (R01074, EC 6.3.4.15). Catalysed by BirA family transcriptional regulator, biotin operon repressor / biotin---[acetyl-CoA-carboxylase] ligase: C0214_04630.
* Biotinyl-5'-AMP <=> Holo-[carboxylase]. Biotinyl-5'-AMP + Apo-[carboxylase] <=> AMP + Holo-[carboxylase] (R05145, EC 6.3.4.15). Catalysed by BirA family transcriptional regulator, biotin operon repressor / biotin---[acetyl-CoA-carboxylase] ligase: C0214_04630.
* Urea-1-carboxylate <=> CO2. Urea-1-carboxylate + H2O <=> 2 CO2 + 2 Ammonia (R00005, EC 3.5.1.54). Catalysed by allophanate hydrolase: atzF (C0214_24160).
* Urea <=> HCO3-. Urea + 2 H2O <=> HCO3- + 2 Ammonia (R13420, EC 3.5.1.5). Catalysed by urease subunit alpha: ureC (C0214_05045), C0214_07370, ureC (C0214_16695); urease subunit beta: C0214_07375; urease subunit gamma: C0214_07380; urease subunit gamma/beta: C0214_05040, C0214_16705.
* HCO3- <=> CO2. HCO3- + H+ <=> CO2 + H2O (R10092, EC 4.2.1.1). Catalysed by carbonic anhydrase: C0214_08620, C0214_15760.
* alpha-Maltose 1-phosphate <=> Amylose. alpha-Maltose 1-phosphate + Amylose(n) <=> Orthophosphate + Amylose(n+2) (R09994, EC 2.4.99.16). Catalysed by starch synthase (maltosyl-transferring): C0214_15215.
* Starch <=> Dextrin. Starch <=> Dextrin + Maltose (R02112, EC 3.2.1.1). Catalysed by maltose alpha-D-glucosyltransferase / alpha-amylase: treS (C0214_15220).
* Maltodextrin <=> Maltose. Maltodextrin + H2O <=> Maltose (R11262, EC 3.2.1.1). Catalysed by maltose alpha-D-glucosyltransferase / alpha-amylase: treS.
* Maltose <=> D-Glucose. Maltose + H2O <=> 2 D-Glucose (R00028, EC 3.2.1.20). Catalysed by alpha-glucosidase: C0214_00255, C0214_11535.
* Maltose <=> alpha,alpha-Trehalose (R01557, EC 5.4.99.16). Catalysed by maltose alpha-D-glucosyltransferase / alpha-amylase: treS.
* Maltose <=> D-Glucose. Amylose + n D-Glucose <=> n Maltose (R05196, EC 2.4.1.25). Catalysed by 4-alpha-glucanotransferase: C0214_15210.
* 4a-Hydroxytetrahydrobiopterin <=> Dihydrobiopterin. 4a-Hydroxytetrahydrobiopterin <=> Dihydrobiopterin + H2O (R04734, EC 4.2.1.96). Catalysed by 4a-hydroxytetrahydrobiopterin dehydratase: C0214_10395.
* Tetrahydrobiopterin <=> 7,8-Dihydrobiopterin. Tetrahydrobiopterin + NADP+ <=> 7,8-Dihydrobiopterin + NADPH + H+ (R11765, EC 1.5.1.3). Catalysed by dihydrofolate reductase: C0214_14945.
* L-Ornithine <=> L-Proline. L-Ornithine <=> L-Proline + Ammonia (R00671, EC 4.3.1.12). Catalysed by ornithine cyclodeaminase: C0214_15670.
* Naringenin <=> Naringenin 7-O-beta-D-glucoside. Naringenin 7-O-beta-D-glucoside + H2O <=> Naringenin + beta-D-Glucose (R13081, EC 3.2.1.21). Catalysed by beta-glucosidase: C0214_14220.
* Tyramine <=> 4-Hydroxyphenylacetaldehyde. Tyramine + H2O + Oxygen <=> 4-Hydroxyphenylacetaldehyde + Ammonia + Hydrogen peroxide (R02382, EC 1.4.3.4). Catalysed by monoamine oxidase: C0214_06930.
* 1-Hydroxy-1,2-dihydrolycopene <=> 3,4-Dihydroanhydrorhodovibrin. 1-Hydroxy-1,2-dihydrolycopene + S-Adenosyl-L-methionine <=> 3,4-Dihydroanhydrorhodovibrin + S-Adenosyl-L-homocysteine (R07527, EC 2.1.1.210). Catalysed by demethylspheroidene O-methyltransferase: C0214_15295.
* 3,4-Dihydroanhydrorhodovibrin <=> 3',4'-Dihydrorhodovibrin. 3,4-Dihydroanhydrorhodovibrin + H2O <=> 3',4'-Dihydrorhodovibrin (R07528, EC 4.2.1.131). Catalysed by carotenoid 1,2-hydratase: C0214_15280.
* 3',4'-Dihydrorhodovibrin <=> 3,4,3',4'-Tetrahydrospirilloxanthin. 3',4'-Dihydrorhodovibrin + S-Adenosyl-L-methionine <=> 3,4,3',4'-Tetrahydrospirilloxanthin + S-Adenosyl-L-homocysteine (R07529, EC 2.1.1.210). Catalysed by demethylspheroidene O-methyltransferase: C0214_15295.
* (S)-4-Hydroxymandelonitrile <=> Dhurrin. Dhurrin + H2O <=> (S)-4-Hydroxymandelonitrile + beta-D-Glucose (R10035, EC 3.2.1.21). Catalysed by beta-glucosidase: C0214_14220.
* Reduced FMN <=> FMN. Reduced FMN + NADP+ <=> FMN + NADPH + H+ (R05706, EC 1.5.1.38). Catalysed by FMN reductase: msuE.
* Reduced FMN <=> Dimethylbenzimidazole. Reduced FMN + Oxygen <=> Dimethylbenzimidazole + D-Erythrose 4-phosphate + H2O (R09083, EC 1.13.11.79). Catalysed by 5,6-dimethylbenzimidazole synthase: bluB (C0214_11425).
* Methylamine <=> Formaldehyde. Methylamine + H2O + 2 Amicyanin <=> Formaldehyde + Ammonia + 2 Reduced amicyanin + 2 H+ (R00606, EC 1.4.9.1). Catalysed by methylamine dehydrogenase light chain: mauA (C0214_27025); methylamine dehydrogenase heavy chain: mauB (C0214_27040).
* 5,6,7,8-Tetrahydromethanopterin + Formaldehyde <=> 5,10-Methylenetetrahydromethanopterin. 5,6,7,8-Tetrahydromethanopterin + Formaldehyde <=> 5,10-Methylenetetrahydromethanopterin + H2O (R08058, EC 4.2.1.147). Catalysed by 5,6,7,8-tetrahydromethanopterin hydro-lyase: fae (C0214_08220), fae (C0214_10540), C0214_17445, C0214_27315.
* Methylamine <=> N-Methyl-L-glutamate. Methylamine + L-Glutamate <=> Ammonia + N-Methyl-L-glutamate (R01586, EC 2.1.1.21). Catalysed by methylamine---glutamate N-methyltransferase subunit A: C0214_09545, C0214_27335; methylamine---glutamate N-methyltransferase subunit B: C0214_09540, C0214_27330; methylamine---glutamate N-methyltransferase subunit C: C0214_09535, C0214_27325.
* N-Methyl-L-glutamate <=> Formaldehyde. N-Methyl-L-glutamate + Acceptor + H2O <=> L-Glutamate + Formaldehyde + Reduced acceptor (R00609, EC 1.5.99.5). Catalysed by methylglutamate dehydrogenase subunit A: C0214_09555, C0214_27610; methylglutamate dehydrogenase subunit B: C0214_09560, C0214_27615; methylglutamate dehydrogenase subunit C: C0214_09565, C0214_27620; methylglutamate dehydrogenase subunit D: C0214_09570, C0214_27625.
* Molybdoenzyme molybdenum cofactor <=> Guanylyl molybdenum cofactor. Molybdoenzyme molybdenum cofactor + GTP <=> Guanylyl molybdenum cofactor + Diphosphate (R11581, EC 2.7.7.77). Catalysed by molybdenum cofactor guanylyltransferase: C0214_25115.
* Molybdoenzyme molybdenum cofactor <=> Cytidylyl molybdenum cofactor. Molybdoenzyme molybdenum cofactor + CTP <=> Cytidylyl molybdenum cofactor + Diphosphate (R11582, EC 2.7.7.76). Catalysed by molybdenum cofactor cytidylyltransferase: C0214_04540, C0214_04545.
* Dopamine <=> 3,4-Dihydroxyphenylacetaldehyde. Dopamine + H2O + Oxygen <=> 3,4-Dihydroxyphenylacetaldehyde + Ammonia + Hydrogen peroxide (R04300, EC 1.4.3.4). Catalysed by monoamine oxidase: C0214_06930.
* 3-Methoxytyramine <=> 3-Methoxy-4-hydroxyphenylacetaldehyde. 3-Methoxytyramine + H2O + Oxygen <=> 3-Methoxy-4-hydroxyphenylacetaldehyde + Hydrogen peroxide + Ammonia (R04890, EC 1.4.3.4). Catalysed by monoamine oxidase: C0214_06930.
* 5-Oxoproline <=> L-Glutamate. ATP + 5-Oxoproline + 2 H2O <=> ADP + Orthophosphate + L-Glutamate (R00251, EC 3.5.2.9). Catalysed by 5-oxoprolinase (ATP-hydrolysing) subunit A: C0214_25070; 5-oxoprolinase (ATP-hydrolysing) subunit B: C0214_10160; 5-oxoprolinase (ATP-hydrolysing) subunit C: C0214_10155.
* Propanoate <=> Propanoyl-CoA. ATP + Propanoate + CoA <=> AMP + Diphosphate + Propanoyl-CoA (R00925, EC 6.2.1.1, 6.2.1.17). Catalysed by acetyl-CoA synthetase: acs, C0214_24440; propionyl-CoA synthetase: prpE (C0214_11175).
* Propanoate <=> Propanoyl-CoA. Acetyl-CoA + Propanoate <=> Acetate + Propanoyl-CoA (R00928, EC 2.8.3.1). Catalysed by propionate CoA-transferase: C0214_11770.
* Propanoate <=> Propanoyl phosphate. ATP + Propanoate <=> ADP + Propanoyl phosphate (R01353, EC 2.7.2.1). Catalysed by acetate kinase: C0214_02030, C0214_07180.
* myo-Inositol 4-phosphate <=> myo-Inositol. myo-Inositol 4-phosphate + H2O <=> myo-Inositol + Orthophosphate (R01186, EC 3.1.3.25). Catalysed by myo-inositol-1(or 4)-monophosphatase: C0214_02465, C0214_03785.
* Putrescine <=> N-Acetylputrescine. Acetyl-CoA + Putrescine <=> CoA + N-Acetylputrescine (R01154, EC 2.3.1.57). Catalysed by diamine N-acetyltransferase: C0214_15180.
* L-Noradrenaline <=> 3,4-Dihydroxymandelaldehyde. L-Noradrenaline + H2O + Oxygen <=> 3,4-Dihydroxymandelaldehyde + Ammonia + Hydrogen peroxide (R02532, EC 1.4.3.4). Catalysed by monoamine oxidase: C0214_06930.
* 3,4-Dihydroxymandelaldehyde <=> L-Adrenaline. L-Adrenaline + H2O + Oxygen <=> 3,4-Dihydroxymandelaldehyde + Methylamine + Hydrogen peroxide (R02919, EC 1.4.3.4). Catalysed by monoamine oxidase: C0214_06930.
* L-Metanephrine <=> 3-Methoxy-4-hydroxyphenylglycolaldehyde. L-Metanephrine + H2O + Oxygen <=> 3-Methoxy-4-hydroxyphenylglycolaldehyde + Hydrogen peroxide + Methylamine (R04894, EC 1.4.3.4). Catalysed by monoamine oxidase: C0214_06930.
* L-Normetanephrine <=> 3-Methoxy-4-hydroxyphenylglycolaldehyde. L-Normetanephrine + H2O + Oxygen <=> 3-Methoxy-4-hydroxyphenylglycolaldehyde + Ammonia + Hydrogen peroxide (R04893, EC 1.4.3.4). Catalysed by monoamine oxidase: C0214_06930.
* Creatinine <=> Creatine. Creatinine + H2O <=> Creatine (R01884, EC 3.5.2.10). Catalysed by creatinine amidohydrolase: C0214_12060.
* L-Glutamate 5-semialdehyde <=> L-Glutamate. L-Glutamate 5-semialdehyde + NAD+ + H2O <=> L-Glutamate + NADH + H+ (R00245, EC 1.2.1.88). Catalysed by RHH-type transcriptional regulator, proline utilization regulon repressor / proline dehydrogenase / delta 1-pyrroline-5-carboxylate dehydrogenase: C0214_01415.
* 3'-Phosphoadenylyl sulfate <=> Adenylyl sulfate. 3'-Phosphoadenylyl sulfate + H2O <=> Adenylyl sulfate + Orthophosphate (R00508, EC 3.1.3.7). Catalysed by 3'(2'), 5'-bisphosphate nucleotidase: C0214_10195.
* sn-Glycerol 3-phosphate <=> Glycerone phosphate. sn-Glycerol 3-phosphate + NAD+ <=> Glycerone phosphate + NADH + H+ (R00842, EC 1.1.1.94). Catalysed by glycerol-3-phosphate dehydrogenase (NAD(P)+): C0214_03200.
* sn-Glycerol 3-phosphate <=> Glycerone phosphate. sn-Glycerol 3-phosphate + NADP+ <=> Glycerone phosphate + NADPH + H+ (R00844, EC 1.1.1.94). Catalysed by glycerol-3-phosphate dehydrogenase (NAD(P)+): C0214_03200.
* sn-Glycerol 3-phosphate <=> Glycerol. ATP + Glycerol <=> ADP + sn-Glycerol 3-phosphate (R00847, EC 2.7.1.30). Catalysed by glycerol kinase: glpK (C0214_22345).
* sn-Glycerol 3-phosphate <=> Glycerone phosphate. sn-Glycerol 3-phosphate + FAD <=> Glycerone phosphate + FADH2 (R00848, EC 1.1.5.3). Catalysed by glycerol-3-phosphate dehydrogenase: C0214_26230.
* sn-Glycerol 3-phosphate <=> 1-Acyl-sn-glycerol 3-phosphate. Acyl phosphate + sn-Glycerol 3-phosphate <=> 1-Acyl-sn-glycerol 3-phosphate + Orthophosphate (R12241, EC 2.3.1.275). Catalysed by acyl phosphate:glycerol-3-phosphate acyltransferase: C0214_18275.
* 1,2-Diacyl-sn-glycerol <=> Phosphatidate. ATP + 1,2-Diacyl-sn-glycerol <=> ADP + Phosphatidate (R02240, EC 2.7.1.107). Catalysed by diacylglycerol kinase (ATP): C0214_17800; diacylglycerol kinase (ATP): C0214_09995.
* N-Acetyl-D-glucosamine 6-phosphate <=> D-Glucosamine 6-phosphate. N-Acetyl-D-glucosamine 6-phosphate + H2O <=> D-Glucosamine 6-phosphate + Acetate (R02059, EC 3.5.1.25). Catalysed by N-acetylglucosamine-6-phosphate deacetylase: nagA (C0214_23685).
* N-Acetyl-D-glucosamine 6-phosphate <=> N-Acetylmuramic acid 6-phosphate. (R)-Lactate + N-Acetyl-D-glucosamine 6-phosphate <=> N-Acetylmuramic acid 6-phosphate + H2O (R08555, EC 4.2.1.126). Catalysed by N-acetylmuramic acid 6-phosphate etherase: C0214_23695.
* Ethanolamine <=> Acetaldehyde. Ethanolamine <=> Acetaldehyde + Ammonia (R00749, EC 4.3.1.7). Catalysed by ethanolamine ammonia-lyase large subunit: C0214_11140; ethanolamine ammonia-lyase small subunit: C0214_11145.
* CDP-diacylglycerol <=> Phosphatidylglycerophosphate. CDP-diacylglycerol + sn-Glycerol 3-phosphate <=> CMP + Phosphatidylglycerophosphate (R01801, EC 2.7.8.5). Catalysed by CDP-diacylglycerol---glycerol-3-phosphate 3-phosphatidyltransferase: pgsA (C0214_16020).
* Cardiolipin <=> Phosphatidylglycerol. 2 Phosphatidylglycerol <=> Cardiolipin + Glycerol (R07390, EC 2.7.8.-). Catalysed by cardiolipin synthase A/B: cls (C0214_24465).
